GCA_025147325.1 (dienerlab/2026_strain_course): wax esters biosynthesis II
Organism: an organism or community that the file does not name
33 reactions and 2 genes.

1. Butanoate:CoA ligase (AMP-forming) (rxn00873_c0), EC 6.2.1.2, 6.2.1.3
   ATP + CoA + Butyrate => H+ + AMP + PPi + Butyryl-CoA  (cytosol)
   Genes: CP102262_1_558 or CP102262_1_865
   KEGG R01176; MetaNetX MNXR106852

2. Palmitate:CoA ligase (AMP-forming) (rxn00947_c0), EC 6.2.1.2, 6.2.1.3
   ATP + CoA + Palmitate => H+ + AMP + PPi + Palmitoyl-CoA  (cytosol)
   Genes: CP102262_1_558 or CP102262_1_865
   KEGG R01280; MetaNetX MNXR99153

3. FACOAL140(ISO) (rxn05247_c0), EC 6.2.1.2, 6.2.1.3
   ATP + CoA + fa1 => AMP + PPi + fa1coa  (cytosol)
   Genes: CP102262_1_558 or CP102262_1_865

4. FACOAL150(anteiso) (rxn05248_c0), EC 6.2.1.2, 6.2.1.3
   ATP + CoA + fa4 => AMP + PPi + fa4coa  (cytosol)
   Genes: CP102262_1_558 or CP102262_1_865

5. FACOAL150(ISO) (rxn05249_c0), EC 6.2.1.2, 6.2.1.3
   ATP + CoA + fa3 => AMP + PPi + fa3coa  (cytosol)
   Genes: CP102262_1_558 or CP102262_1_865

6. FACOAL160(ISO) (rxn05250_c0), EC 6.2.1.2, 6.2.1.3
   ATP + CoA + fa6 => AMP + PPi + fa6coa  (cytosol)
   Genes: CP102262_1_558 or CP102262_1_865

7. FACOAL170(anteiso) (rxn05251_c0), EC 6.2.1.2, 6.2.1.3
   ATP + CoA + fa12 => AMP + PPi + fa12coa  (cytosol)
   Genes: CP102262_1_558 or CP102262_1_865

8. FACOAL170(ISO) (rxn05252_c0), EC 6.2.1.2, 6.2.1.3
   ATP + CoA + fa11 => AMP + PPi + fa11coa  (cytosol)
   Genes: CP102262_1_558 or CP102262_1_865

9. acyl-coenzyme A ligase (rxn05736_c0), EC 6.2.1.2, 6.2.1.3
   ATP + CoA + Myristic acid => H+ + AMP + PPi + Myristoyl-CoA  (cytosol)
   Genes: CP102262_1_558 or CP102262_1_865

10. fatty-acid-CoA ligase (decanoate transport via vectoral Co-A coupling) (rxn08448_c0), EC 6.2.1.2, 6.2.1.3
   ATP [cytosol] + CoA [cytosol] + H+ [extracellular space] + Decanoate [extracellular space] => 2 H+ [cytosol] + AMP [cytosol] + PPi [cytosol] + Decanoyl-CoA [cytosol]
   Genes: CP102262_1_558 or CP102262_1_865

11. fatty-acid-CoA ligase (dodecanoate transport via vectoral Co-A coupling) (rxn08449_c0), EC 6.2.1.2, 6.2.1.3
   ATP [cytosol] + CoA [cytosol] + H+ [extracellular space] + ddca [extracellular space] => 2 H+ [cytosol] + AMP [cytosol] + PPi [cytosol] + Lauroyl-CoA [cytosol]
   Genes: CP102262_1_558 or CP102262_1_865

12. fatty-acid-CoA ligase (tetradecanoate transport via vectoral Co-A coupling) (rxn08450_c0), EC 6.2.1.2, 6.2.1.3
   ATP [cytosol] + CoA [cytosol] + H+ [extracellular space] + Myristic acid [extracellular space] => 2 H+ [cytosol] + AMP [cytosol] + PPi [cytosol] + Myristoyl-CoA [cytosol]
   Genes: CP102262_1_558 or CP102262_1_865

13. fatty-acid-CoA ligase (tetradecenoate transport via vectoral Co-A coupling) (rxn08451_c0), EC 6.2.1.2, 6.2.1.3
   ATP [cytosol] + CoA [cytosol] + H+ [extracellular space] + tetradecenoate [extracellular space] => H+ [cytosol] + AMP [cytosol] + PPi [cytosol] + Tetradecenoyl-CoA [cytosol]
   Genes: CP102262_1_558 or CP102262_1_865

14. fatty-acid-CoA ligase (hexadecanoate transport via vectoral Co-A coupling) (rxn08452_c0), EC 6.2.1.2, 6.2.1.3
   ATP [cytosol] + CoA [cytosol] + H+ [extracellular space] + Palmitate [extracellular space] => 2 H+ [cytosol] + AMP [cytosol] + PPi [cytosol] + Palmitoyl-CoA [cytosol]
   Genes: CP102262_1_558 or CP102262_1_865

15. fatty-acid-CoA ligase (hexadecenoate transport via vectoral Co-A coupling) (rxn08453_c0), EC 6.2.1.2, 6.2.1.3
   ATP [cytosol] + CoA [cytosol] + H+ [extracellular space] + hexadecenoate [extracellular space] => H+ [cytosol] + AMP [cytosol] + PPi [cytosol] + Hexadecenoyl-CoA [cytosol]
   Genes: CP102262_1_558 or CP102262_1_865

16. fatty-acid-CoA ligase (octadecanoate transport via vectoral Co-A coupling) (rxn08454_c0), EC 6.2.1.2, 6.2.1.3
   ATP [cytosol] + CoA [cytosol] + H+ [extracellular space] + ocdca [extracellular space] => 2 H+ [cytosol] + AMP [cytosol] + PPi [cytosol] + strcoa [cytosol]
   Genes: CP102262_1_558 or CP102262_1_865

17. fatty-acid-CoA ligase (octadecenoate transport via vectoral Co-A coupling) (rxn08455_c0), EC 6.2.1.2, 6.2.1.3
   ATP [cytosol] + CoA [cytosol] + H+ [extracellular space] + octadecenoate [extracellular space] => H+ [cytosol] + AMP [cytosol] + PPi [cytosol] + Octadecenoyl-CoA [cytosol]
   Genes: CP102262_1_558 or CP102262_1_865

18. fatty-acid-CoA ligase (hexanoate transport via vectoral Co-A coupling) (rxn08456_c0), EC 6.2.1.2, 6.2.1.3
   ATP [cytosol] + CoA [cytosol] + H+ [extracellular space] + Hexanoate [extracellular space] => 2 H+ [cytosol] + AMP [cytosol] + PPi [cytosol] + Hexanoyl-CoA [cytosol]
   Genes: CP102262_1_558 or CP102262_1_865

19. fatty-acid-CoA ligase (octanoate transport via vectoral Co-A coupling) (rxn08457_c0), EC 6.2.1.2, 6.2.1.3
   ATP [cytosol] + CoA [cytosol] + H+ [extracellular space] + octanoate [extracellular space] => 2 H+ [cytosol] + AMP [cytosol] + PPi [cytosol] + Octanoyl-CoA [cytosol]
   Genes: CP102262_1_558 or CP102262_1_865

20. octanoyl-CoA ligase (rxn09444_c0), EC 6.2.1.2, 6.2.1.3
   ATP + CoA + octanoate => H+ + AMP + PPi + Octanoyl-CoA  (cytosol)
   Genes: CP102262_1_558 or CP102262_1_865
   MetaNetX MNXR99205

21. fatty-acid--CoA ligase (octadecynoate) (rxn09447_c0), EC 6.2.1.2, 6.2.1.3
   ATP + CoA + octadecynoate => AMP + PPi + Octadecynoyl-CoA  (cytosol)
   Genes: CP102262_1_558 or CP102262_1_865

22. acyl-coenzyme A ligase (rxn09449_c0), EC 6.2.1.2, 6.2.1.3
   ATP + CoA + ocdca => H+ + AMP + PPi + strcoa  (cytosol)
   Genes: CP102262_1_558 or CP102262_1_865
   MetaNetX MNXR99164

23. acyl-coenzyme A ligase (rxn09452_c0), EC 6.2.1.2, 6.2.1.3
   ATP + CoA + ddca => H+ + AMP + PPi + Lauroyl-CoA  (cytosol)
   Genes: CP102262_1_558 or CP102262_1_865
   MetaNetX MNXR120051

24. fatty-acid--CoA ligase (decanoate), peroxisomal (rxn09453_c0), EC 6.2.1.2, 6.2.1.3
   ATP + CoA + Decanoate => H+ + AMP + PPi + Decanoyl-CoA  (cytosol)
   Genes: CP102262_1_558 or CP102262_1_865
   MetaNetX MNXR118203

25. fatty-acid--CoA ligase (Iso-C16:1) (rxn10019_c0), EC 6.2.1.2, 6.2.1.3
   ATP + CoA + Fatty acid (Iso-C16:1) <=> H+ + AMP + PPi + Iso-C16:1 CoA  (cytosol)
   Genes: CP102262_1_558 or CP102262_1_865

26. fatty-acid--CoA ligase (anteiso-C17:1) (rxn10020_c0), EC 6.2.1.2, 6.2.1.3
   ATP + CoA + Fatty acid (Anteiso-C17:1) <=> H+ + AMP + PPi + Anteiso-C17:1 CoA  (cytosol)
   Genes: CP102262_1_558 or CP102262_1_865

27. fatty-acid--CoA ligase (Iso-C17:1) (rxn10021_c0), EC 6.2.1.2, 6.2.1.3
   ATP + CoA + Fatty acid (Iso-C17:1) <=> H+ + AMP + PPi + Iso-C17:1 CoA  (cytosol)
   Genes: CP102262_1_558 or CP102262_1_865

28. fatty-acid--CoA ligase (Iso-C14:0) (rxn10404_c0), EC 6.2.1.2, 6.2.1.3
   ATP + CoA + fa1 => AMP + PPi + Iso-C14:0 CoA  (cytosol)
   Genes: CP102262_1_558 or CP102262_1_865

29. fatty-acid--CoA ligase (anteiso-C15:0) (rxn10405_c0), EC 6.2.1.2, 6.2.1.3
   ATP + CoA + fa4 => AMP + PPi + Anteiso-C15:0 CoA  (cytosol)
   Genes: CP102262_1_558 or CP102262_1_865

30. fatty-acid--CoA ligase (Iso-C15:0) (rxn10406_c0), EC 6.2.1.2, 6.2.1.3
   ATP + CoA + fa3 => AMP + PPi + Iso-C15:0 CoA  (cytosol)
   Genes: CP102262_1_558 or CP102262_1_865

31. fatty-acid--CoA ligase (Iso-C16:0) (rxn10407_c0), EC 6.2.1.2, 6.2.1.3
   ATP + CoA + fa6 => AMP + PPi + Iso-C16:0 CoA  (cytosol)
   Genes: CP102262_1_558 or CP102262_1_865

32. fatty-acid--CoA ligase (Iso-C17:0) (rxn10409_c0), EC 6.2.1.2, 6.2.1.3
   ATP + CoA + fa11 => AMP + PPi + Iso-C17:0 CoA  (cytosol)
   Genes: CP102262_1_558 or CP102262_1_865

33. acyl coa transferase (c18:1(c9)) (rxn12282_c0), EC 6.2.1.2, 6.2.1.3
   ATP + CoA + Oleate => H+ + AMP + PPi + cis-octadec-9-enoyl-coa  (cytosol)
   Genes: CP102262_1_558 or CP102262_1_865
   MetaNetX MNXR122919